Lactobacillus paracasei subsp. paracasei Lpp225 (Tjmoutinho/Lactobacillus): Anthocyanin biosynthesis
Organism: Lacticaseibacillus paracasei subsp. paracasei Lpp225
6 reactions and 1 gene.
The model file names no subsystems; reactions are grouped by the subsystem or pathway that their identifiers have in BiGG, VMH, KEGG or MetaCyc, so a group may be only a fragment of its pathway.

1. hydroxycinnamoyl-CoA:anthocyanidin 3,5-diglucoside 5-O-glucoside-6'''-O-hydroxycinnamoyltransferase (rxn07670_c), EC 2.3.1.153
   4-Coumaroyl-CoA + Pelargonin <-> CoA + Pelargonidin 3-O-beta-D-glucoside 5-O-(6-coumaroyl-beta-D-glucoside)  (cytosol)
   Genes: 1256225_._3_._peg_._386

2. hydroxycinnamoyl-CoA:anthocyanidin 3,5-diglucoside 5-O-glucoside-6'''-O-hydroxycinnamoyltransferase (rxn07721_c), EC 2.3.1.153
   Caffeoyl-CoA + Cyanin <-> CoA + Cyanidin 3-glucoside 5-caffeoylglucoside  (cytosol)
   Genes: 1256225_._3_._peg_._386

3. hydroxycinnamoyl-CoA:anthocyanidin 3,5-diglucoside 5-O-glucoside-6'''-O-hydroxycinnamoyltransferase (rxn07734_c), EC 2.3.1.153
   Caffeoyl-CoA + Delphin <-> CoA + Delphinidin 3-glucoside 5-caffoyl-glucoside  (cytosol)
   Genes: 1256225_._3_._peg_._386

4. hydroxycinnamoyl-CoA:anthocyanidin 3,5-diglucoside 5-O-glucoside-6'''-O-hydroxycinnamoyltransferase (rxn07673_c), EC 2.3.1.153
   4-Coumaroyl-CoA + Delphin <-> CoA + Delphinidin 3-O-beta-D-glucoside 5-O-(6-coumaroyl-beta-D-glucoside)  (cytosol)
   Genes: 1256225_._3_._peg_._386

5. hydroxycinnamoyl-CoA:anthocyanidin 3,5-diglucoside 5-O-glucoside-6'''-O-hydroxycinnamoyltransferase (rxn07720_c), EC 2.3.1.153
   Caffeoyl-CoA + Pelargonin <-> CoA + Pelargonidin 3-glucoside 5-caffeoylglucoside  (cytosol)
   Genes: 1256225_._3_._peg_._386

6. hydroxycinnamoyl-CoA:anthocyanidin 3,5-diglucoside 5-O-glucoside-6'''-O-hydroxycinnamoyltransferase (rxn07672_c), EC 2.3.1.153
   4-Coumaroyl-CoA + Cyanin <-> CoA + Cyanidin 3-O-beta-D-glucoside 5-O-(6-coumaroyl-beta-D-glucoside)  (cytosol)
   Genes: 1256225_._3_._peg_._386